De Novo Triacylglycerol Biosynthesis TG(14:0/22:5(7Z,10Z,13Z,16Z,19Z)/22:1(13Z)) (SMP0016882, PW017757)

Organism: Homo sapiens
Category: Metabolite Pathway / Metabolic

Reactions
1. NADH + Dihydroxyacetone phosphate + Hydrogen Ion => NAD + Glycerol 3-phosphate; enzyme: Glycerol-3-phosphate dehydrogenase [NAD(+)], cytoplasmic (GPD1)
2. Tetradecanoyl-CoA + Glycerol 3-phosphate => Coenzyme A + LPA(14:0/0:0); enzyme: Glycerol-3-phosphate acyltransferase 1, mitochondrial (GPAM)
3. Clupanodonoyl-CoA + LPA(14:0/0:0) => Coenzyme A + PA(14:0/22:5(7Z,10Z,13Z,16Z,19Z)); enzyme: 1-acyl-sn-glycerol-3-phosphate acyltransferase alpha (AGPAT1)
4. Water + PA(14:0/22:5(7Z,10Z,13Z,16Z,19Z)) => DG(14:0/22:5(7Z,10Z,13Z,16Z,19Z)/0:0) + Phosphate; enzyme: Phosphatidate phosphatase LPIN1 (LPIN1)
5. DG(14:0/22:5(7Z,10Z,13Z,16Z,19Z)/0:0) + Erucoyl-CoA => Coenzyme A + TG(14:0/22:5(7Z,10Z,13Z,16Z,19Z)/22:1(13Z)); enzyme: Diacylglycerol O-acyltransferase 1 (DGAT1)

Linked pathways
Glycolysis via Dihydroxyacetone phosphate

Proteins
Glycerol-3-phosphate acyltransferase 1, mitochondrial (GPAM, Q9HCL2); Glycerol-3-phosphate dehydrogenase [NAD(+)], cytoplasmic (GPD1, P21695); 1-acyl-sn-glycerol-3-phosphate acyltransferase alpha (AGPAT1, Q99943); Diacylglycerol O-acyltransferase 1 (DGAT1, O75907); Phosphatidate phosphatase LPIN1 (LPIN1, Q14693)

Metabolites
Clupanodonoyl-CoA; Coenzyme A; DG(14:0/22:5(7Z,10Z,13Z,16Z,19Z)/0:0); Dihydroxyacetone phosphate; Erucoyl-CoA; Glycerol 3-phosphate; Hydrogen Ion; LPA(14:0/0:0); NAD; NADH; PA(14:0/22:5(7Z,10Z,13Z,16Z,19Z)); Phosphate; TG(14:0/22:5(7Z,10Z,13Z,16Z,19Z)/22:1(13Z)); Tetradecanoyl-CoA; Water

Description
A triglyceride (TG, triacylglycerol, TAG, or triacylglyceride) is an ester derived from glycerol and three fatty acids. Triglycerides are the main constituents of body fat in humans and other animals, as well as vegetable fat. They are also present in the blood to enable the bidirectional transference of adipose fat and blood glucose from the liver, and are a major component of human skin oils. (Wikipedia) De novo biosynthesis of triglycerides is also known as the phosphatidic acid pathway, and it is mainly associated with the liver and adipose tissue. All membrane-localized enzymes are coloured dark green in the image. First, dihydroxyacetone phosphate (or glycerone phosphate) from glycolysis is used by the cytosolic enzyme glycerol-3-phosphate dehydrogenase [NAD(+)] to synthesize sn-glycerol 3-phosphate. Second, the mitochondrial outer membrane enzyme glycerol-3-phosphate acyltransferase esterifies an acyl-group to the sn-1 position of sn-glycerol 3-phosphate to form 1-acyl-sn-glycerol 3-phosphate (lysophosphatidic acid or LPA). The next three steps are localized to the endoplasmic reticulum membrane. The enzyme 1-acyl-sn-glycerol-3-phosphate acyltransferase converts LPA into phosphatidic acid (1,2-diacyl-sn-glycerol 3-phosphate) by esterifying an acyl-group to the sn-2 position of the glycerol backbone. Next, magnesium-dependent phosphatidate phosphatase catalyzes the conversion of phosphatidic acid into diacylglycerol. Last, the enzyme diacylglycerol O-acyltransferase synthesizes triacylglycerol from diacylglycerol and a fatty acyl-CoA.

References
PMID 18238778, PMID 21873652, PMID 16214399, PMID 8944226, PMID 24549054, PMID 7772607, PMID 14702039, PMID 17974005